A KEGG organism pathway
Organism: Loa loa (eye worm) (Eukaryotes > Animals > other Ecdysozoa > Nematodes)
Genes are placed on KEGG's reference pathway by orthology. The organism may not use every step.

Reaction sequence 1:
Step 1: beta-D-Glucose 6-phosphate <=> D-Glucono-1,5-lactone 6-phosphate. beta-D-Glucose 6-phosphate + NADP+ <=> D-Glucono-1,5-lactone 6-phosphate + NADPH + H+ (R02736, EC 1.1.1.363, 1.1.1.49). Catalysed by glucose-6-phosphate 1-dehydrogenase: LOAG_04956. Alternatively: beta-D-Glucose 6-phosphate + NAD+ <=> D-Glucono-1,5-lactone 6-phosphate + NADH + H+ (R10907, EC 1.1.1.363). Catalysed by glucose-6-phosphate 1-dehydrogenase: LOAG_04956.
Step 2: D-Glucono-1,5-lactone 6-phosphate <=> 6-Phospho-D-gluconate. D-Glucono-1,5-lactone 6-phosphate + H2O <=> 6-Phospho-D-gluconate (R02035, EC 3.1.1.31). Catalysed by 6-phosphogluconolactonase: LOAG_00356.
Step 3: 6-Phospho-D-gluconate <=> D-Ribulose 5-phosphate. 6-Phospho-D-gluconate + NADP+ <=> D-Ribulose 5-phosphate + CO2 + NADPH + H+ (R01528, EC 1.1.1.44). Catalysed by 6-phosphogluconate dehydrogenase: LOAG_08072. Alternatively: 6-Phospho-D-gluconate + NAD+ <=> D-Ribulose 5-phosphate + CO2 + NADH + H+ (R10221, EC 1.1.1.343). Catalysed by 6-phosphogluconate dehydrogenase: LOAG_08072.
Step 4: D-Ribulose 5-phosphate <=> D-Xylulose 5-phosphate (R01529, EC 5.1.3.1). Catalysed by ribulose-phosphate 3-epimerase: LOAG_05451.
Step 5: From the product of step 3: D-Ribulose 5-phosphate <=> D-Ribose 5-phosphate. D-Ribose 5-phosphate <=> D-Ribulose 5-phosphate (R01056, EC 5.3.1.6). Catalysed by ribose 5-phosphate isomerase A: LOAG_17328.
Step 6: D-Ribose 5-phosphate + D-Xylulose 5-phosphate <=> Sedoheptulose 7-phosphate + D-Glyceraldehyde 3-phosphate. Sedoheptulose 7-phosphate + D-Glyceraldehyde 3-phosphate <=> D-Ribose 5-phosphate + D-Xylulose 5-phosphate (R01641, EC 2.2.1.1). Catalysed by transketolase: LOAG_18057.
Step 7: Sedoheptulose 7-phosphate + D-Glyceraldehyde 3-phosphate <=> D-Erythrose 4-phosphate + D-Fructose 6-phosphate (R08575, EC 2.2.1.2). Catalysed by transaldolase: LOAG_18447.
Step 8: D-Erythrose 4-phosphate + D-Xylulose 5-phosphate <=> D-Fructose 6-phosphate + D-Glyceraldehyde 3-phosphate. D-Fructose 6-phosphate + D-Glyceraldehyde 3-phosphate <=> D-Erythrose 4-phosphate + D-Xylulose 5-phosphate (R01067, EC 2.2.1.1). Catalysed by transketolase: LOAG_18057.
Step 9: D-Fructose 6-phosphate <=> alpha-D-Glucose 6-phosphate. alpha-D-Glucose 6-phosphate <=> D-Fructose 6-phosphate (R13199, EC 5.3.1.9). Catalysed by glucose-6-phosphate isomerase: LOAG_17859.
Step 10: alpha-D-Glucose 6-phosphate <=> beta-D-Glucose 6-phosphate (R02739, EC 5.3.1.9). Catalysed by glucose-6-phosphate isomerase: LOAG_17859.

Reaction sequence 2 (genes listed for only part of it):
Step 1: CO2 + D-Ribulose 1,5-bisphosphate <=> 3-Phospho-D-glycerate. Reaction R00024. No gene is listed for this step.
Step 2: 3-Phospho-D-glycerate <=> 3-Phospho-D-glyceroyl phosphate. ATP + 3-Phospho-D-glycerate <=> ADP + 3-Phospho-D-glyceroyl phosphate (R01512, EC 2.7.2.3). Catalysed by phosphoglycerate kinase: LOAG_06198.
Step 3: 3-Phospho-D-glyceroyl phosphate <=> D-Glyceraldehyde 3-phosphate. D-Glyceraldehyde 3-phosphate + Orthophosphate + NAD+ <=> 3-Phospho-D-glyceroyl phosphate + NADH + H+ (R01061, EC 1.2.1.12). Catalysed by glyceraldehyde 3-phosphate dehydrogenase (phosphorylating): LOAG_17731, LOAG_17732.
Step 4: D-Glyceraldehyde 3-phosphate <=> Glycerone phosphate (R01015, EC 5.3.1.1). Catalysed by triosephosphate isomerase (TIM): LOAG_09607.
Step 5: D-Glyceraldehyde 3-phosphate + Glycerone phosphate <=> D-Fructose 1,6-bisphosphate. D-Fructose 1,6-bisphosphate <=> Glycerone phosphate + D-Glyceraldehyde 3-phosphate (R01068, EC 4.1.2.13). Catalysed by fructose-bisphosphate aldolase, class I: LOAG_04016, LOAG_16465.
Step 6: D-Fructose 1,6-bisphosphate <=> D-Fructose 6-phosphate. D-Fructose 1,6-bisphosphate + H2O <=> D-Fructose 6-phosphate + Orthophosphate (R00762, EC 3.1.3.11). Catalysed by fructose-1,6-bisphosphatase I: LOAG_08442.
Step 7: D-Fructose 6-phosphate + D-Glyceraldehyde 3-phosphate <=> D-Erythrose 4-phosphate + D-Xylulose 5-phosphate. Reaction R01067 (LOAG_18057), as in step 8 of reaction sequence 1.
Step 8: D-Erythrose 4-phosphate + Glycerone phosphate <=> Sedoheptulose 1,7-bisphosphate. Sedoheptulose 1,7-bisphosphate <=> Glycerone phosphate + D-Erythrose 4-phosphate (R01829, EC 4.1.2.13). Catalysed by fructose-bisphosphate aldolase, class I: LOAG_04016, LOAG_16465.
Step 9: From the product of step 7: D-Erythrose 4-phosphate + D-Fructose 6-phosphate <=> Sedoheptulose 7-phosphate + D-Glyceraldehyde 3-phosphate. Reaction R08575 (LOAG_18447), as in step 7 of reaction sequence 1.
Step 10: From the product of step 8: Sedoheptulose 1,7-bisphosphate <=> Sedoheptulose 7-phosphate. Reaction R01845. No gene is listed for this step.
Step 11: Sedoheptulose 7-phosphate + D-Glyceraldehyde 3-phosphate <=> D-Ribose 5-phosphate + D-Xylulose 5-phosphate. Reaction R01641 (LOAG_18057), as in step 6 of reaction sequence 1.
Step 12: D-Ribose 5-phosphate <=> D-Ribulose 5-phosphate. Reaction R01056 (LOAG_17328), as in step 5 of reaction sequence 1.
Step 13: From the product of step 11: D-Xylulose 5-phosphate <=> D-Ribulose 5-phosphate. Reaction R01529 (LOAG_05451), as in step 4 of reaction sequence 1.
Step 14: D-Ribulose 5-phosphate <=> D-Ribulose 1,5-bisphosphate. Reaction R01523. No gene is listed for this step.

Further reactions:
  Acetyl-CoA <=> Malonyl-CoA. ATP + Acetyl-CoA + HCO3- <=> ADP + Orthophosphate + Malonyl-CoA (R00742, EC 6.4.1.2). Catalysed by acetyl-CoA carboxylase / biotin carboxylase 1: LOAG_03909.
  3-Hydroxypropionyl-CoA <=> Propenoyl-CoA. 3-Hydroxypropionyl-CoA <=> Propenoyl-CoA + H2O (R03045, EC 4.2.1.17). Catalysed by enoyl-CoA hydratase: LOAG_10253; enoyl-CoA hydratase / long-chain 3-hydroxyacyl-CoA dehydrogenase: LOAG_09850.
  Succinate <=> Fumarate. Quinone + Succinate <=> Hydroquinone + Fumarate (R02164, EC 1.3.5.1). Catalysed by succinate dehydrogenase (ubiquinone) flavoprotein subunit: LOAG_18724, LOAG_18725; succinate dehydrogenase (ubiquinone) iron-sulfur subunit: LOAG_10155; succinate dehydrogenase (ubiquinone) cytochrome b560 subunit: LOAG_02826; succinate dehydrogenase (ubiquinone) membrane anchor subunit: LOAG_00689.
  Fumarate <=> (S)-Malate. (S)-Malate <=> Fumarate + H2O (R01082, EC 4.2.1.2). Catalysed by fumarate hydratase, class II: LOAG_03614.
  Crotonoyl-CoA <=> (S)-3-Hydroxybutanoyl-CoA. (S)-3-Hydroxybutanoyl-CoA <=> Crotonoyl-CoA + H2O (R03026, EC 4.2.1.17). Catalysed by enoyl-CoA hydratase: LOAG_10253; enoyl-CoA hydratase / long-chain 3-hydroxyacyl-CoA dehydrogenase: LOAG_09850.
  (S)-3-Hydroxybutanoyl-CoA <=> Acetoacetyl-CoA. (S)-3-Hydroxybutanoyl-CoA + NAD+ <=> Acetoacetyl-CoA + NADH + H+ (R01975, EC 1.1.1.35). Catalysed by 3-hydroxyacyl-CoA dehydrogenase: LOAG_06485.
  Acetoacetyl-CoA <=> Acetyl-CoA. 2 Acetyl-CoA <=> CoA + Acetoacetyl-CoA (R00238, EC 2.3.1.9). Catalysed by acetyl-CoA C-acetyltransferase: LOAG_05273.
  Oxaloacetate <=> (S)-Malate. (S)-Malate + NAD+ <=> Oxaloacetate + NADH + H+ (R00342, EC 1.1.1.37). Catalysed by malate dehydrogenase: LOAG_10359; malate dehydrogenase: LOAG_02046.
  2-Oxoglutarate <=> Isocitrate. Isocitrate + NADP+ <=> 2-Oxoglutarate + CO2 + NADPH + H+ (R00267, EC 1.1.1.42). Catalysed by isocitrate dehydrogenase: LOAG_16803.
  Isocitrate <=> cis-Aconitate. Isocitrate <=> cis-Aconitate + H2O (R01900, EC 4.2.1.3). Catalysed by aconitate hydratase: LOAG_16768.
  cis-Aconitate <=> Citrate. Citrate <=> cis-Aconitate + H2O (R01325, EC 4.2.1.3). Catalysed by aconitate hydratase: LOAG_16768.
  Citrate <=> Acetyl-CoA. ATP + Citrate + CoA <=> ADP + Orthophosphate + Acetyl-CoA + Oxaloacetate (R00352, EC 2.3.3.8). Catalysed by ATP citrate (pro-S)-lyase: LOAG_00507.
  Oxaloacetate + Acetyl-CoA <=> Citrate. Citrate + CoA <=> Acetyl-CoA + H2O + Oxaloacetate (R00351, EC 2.3.3.1). Catalysed by citrate synthase: LOAG_03295.
  Isocitrate <=> Oxalosuccinate. Isocitrate + NADP+ <=> Oxalosuccinate + NADPH + H+ (R01899, EC 1.1.1.42). Catalysed by isocitrate dehydrogenase: LOAG_16803.
  Oxalosuccinate <=> 2-Oxoglutarate. Oxalosuccinate <=> 2-Oxoglutarate + CO2 (R00268, EC 1.1.1.42). Catalysed by isocitrate dehydrogenase: LOAG_16803.
  2-Oxoglutarate <=> L-Glutamate. L-Glutamate + NADP+ + H2O <=> 2-Oxoglutarate + Ammonia + NADPH + H+ (R00248, EC 1.4.1.3). Catalysed by glutamate dehydrogenase (NAD(P)+): LOAG_18130, LOAG_18758.
  Glycine <=> L-Serine. 5,10-Methylenetetrahydrofolate + Glycine + H2O <=> Tetrahydrofolate + L-Serine (R00945, EC 2.1.2.1). Catalysed by glycine hydroxymethyltransferase: LOAG_01448.
  D-Glycerate <=> 2-Phospho-D-glycerate. D-Glycerate + ATP <=> 2-Phospho-D-glycerate + ADP (R08572, EC 2.7.1.165). Catalysed by glycerate 2-kinase: LOAG_04255.
  2-Phospho-D-glycerate <=> Phosphoenolpyruvate. 2-Phospho-D-glycerate <=> Phosphoenolpyruvate + H2O (R00658, EC 4.2.1.11). Catalysed by enolase 1/2/3: LOAG_00912, LOAG_14155.
  5-Carboxy-2-pentenoyl-CoA <=> (3S)-3-Hydroxyadipyl-CoA. 5-Carboxy-2-pentenoyl-CoA + H2O <=> (3S)-3-Hydroxyadipyl-CoA (R06942, EC 4.2.1.17). Catalysed by enoyl-CoA hydratase: LOAG_10253; enoyl-CoA hydratase / long-chain 3-hydroxyacyl-CoA dehydrogenase: LOAG_09850.
  (3S)-3-Hydroxyadipyl-CoA <=> 3-Oxoadipyl-CoA. (3S)-3-Hydroxyadipyl-CoA + NAD+ <=> 3-Oxoadipyl-CoA + NADH + H+ (R06941, EC 1.1.1.35). Catalysed by 3-hydroxyacyl-CoA dehydrogenase: LOAG_06485.
  Oxaloacetate <=> L-Aspartate. L-Aspartate + 2-Oxoglutarate <=> Oxaloacetate + L-Glutamate (R00355, EC 2.6.1.1). Catalysed by aspartate aminotransferase, cytoplasmic: LOAG_10955.
  Acetate <=> Acetyl-CoA. ATP + Acetate + CoA <=> AMP + Diphosphate + Acetyl-CoA (R00235, EC 6.2.1.1). Catalysed by acetyl-CoA synthetase: LOAG_17769.
  (2R)-3-Sulfolactate <=> 3-Sulfopyruvate. (2R)-3-Sulfolactate + NAD+ <=> 3-Sulfopyruvate + NADH + H+ (R07136, EC 1.1.1.37). Catalysed by malate dehydrogenase: LOAG_10359; malate dehydrogenase: LOAG_02046.
  Glycerone <=> Glycerone phosphate. ATP + Glycerone <=> ADP + Glycerone phosphate (R01011, EC 2.7.1.29). Catalysed by triose/dihydroxyacetone kinase / FAD-AMP lyase (cyclizing): LOAG_10302.
  D-Fructose 6-phosphate <=> D-Fructose 1,6-bisphosphate. ATP + D-Fructose 6-phosphate <=> ADP + D-Fructose 1,6-bisphosphate (R00756, EC 2.7.1.11). Catalysed by 6-phosphofructokinase 1: LOAG_00014, LOAG_00771, LOAG_06199.
  (S)-Malate <=> Pyruvate + CO2. (S)-Malate + NADP+ <=> Pyruvate + CO2 + NADPH + H+ (R00216, EC 1.1.1.40). Catalysed by malate dehydrogenase (oxaloacetate-decarboxylating)(NADP+): LOAG_17656, LOAG_18532, LOAG_18533, LOAG_18534.
  Sulfate <=> Adenylyl sulfate. ATP + Sulfate <=> Diphosphate + Adenylyl sulfate (R00529, EC 2.7.7.4). Catalysed by 3'-phosphoadenosine 5'-phosphosulfate synthase: LOAG_05620.
  Adenylyl sulfate <=> 3'-Phosphoadenylyl sulfate. ATP + Adenylyl sulfate <=> ADP + 3'-Phosphoadenylyl sulfate (R00509, EC 2.7.1.25). Catalysed by 3'-phosphoadenosine 5'-phosphosulfate synthase: LOAG_05620.
  Acetaldehyde <=> Acetate. Acetaldehyde + NAD+ + H2O <=> Acetate + NADH + H+ (R00710, EC 1.2.1.3). Catalysed by aldehyde dehydrogenase (NAD+): LOAG_07638; aldehyde dehydrogenase family 9 member A1: LOAG_02927.
  Succinate <=> Succinyl-CoA. ITP + Succinate + CoA <=> IDP + Orthophosphate + Succinyl-CoA (R00727, EC 6.2.1.4). Catalysed by succinyl-CoA synthetase alpha subunit: LOAG_18081; succinyl-CoA synthetase beta subunit: LOAG_17925.
  Pyruvate <=> Phosphoenolpyruvate. ATP + Pyruvate <=> ADP + Phosphoenolpyruvate (R00200, EC 2.7.1.40). Catalysed by pyruvate kinase: LOAG_08496, LOAG_11357, LOAG_12831, LOAG_14898, LOAG_17249.
  Pyruvate <=> Acetyl-CoA. Pyruvate + CoA + NAD+ <=> Acetyl-CoA + CO2 + NADH + H+ (R00209, EC 1.2.1.104). Catalysed by pyruvate dehydrogenase E1 component subunit alpha: LOAG_04006, LOAG_04007; pyruvate dehydrogenase E1 component subunit beta: LOAG_01333, LOAG_13880; dihydrolipoyl dehydrogenase: LOAG_18466; pyruvate dehydrogenase E2 component (dihydrolipoyllysine-residue acetyltransferase): LOAG_10883.
  Succinate semialdehyde <=> Succinate. Succinate semialdehyde + NAD+ + H2O <=> Succinate + NADH + H+ (R00713, EC 1.2.1.24). Catalysed by succinate-semialdehyde dehydrogenase: LOAG_07059.
  Oxaloacetate <=> Phosphoenolpyruvate. GTP + Oxaloacetate <=> GDP + Phosphoenolpyruvate + CO2 (R00431, EC 4.1.1.32). Catalysed by phosphoenolpyruvate carboxykinase (GTP): LOAG_01890, LOAG_07217, LOAG_10229.
  Oxaloacetate <=> Phosphoenolpyruvate. ITP + Oxaloacetate <=> IDP + Phosphoenolpyruvate + CO2 (R00726, EC 4.1.1.32). Catalysed by phosphoenolpyruvate carboxykinase (GTP): LOAG_01890, LOAG_07217, LOAG_10229.
  L-Glutamate <=> 2-Oxoglutarate. L-Glutamate + NAD+ + H2O <=> 2-Oxoglutarate + Ammonia + NADH + H+ (R00243, EC 1.4.1.3). Catalysed by glutamate dehydrogenase (NAD(P)+): LOAG_18130, LOAG_18758.
  2-Oxoglutarate <=> Succinyl-CoA. 2-Oxoglutarate + CoA + NAD+ <=> Succinyl-CoA + CO2 + NADH + H+ (R08549, EC 1.2.1.105). Catalysed by 2-oxoglutarate dehydrogenase E1 component: LOAG_02520; dihydrolipoyl dehydrogenase: LOAG_18466; 2-oxoglutarate dehydrogenase E2 component (dihydrolipoamide succinyltransferase): LOAG_04620.
  L-Glutamate <=> 4-Aminobutanoate. L-Glutamate <=> 4-Aminobutanoate + CO2 (R00261, EC 4.1.1.15). Catalysed by glutamate decarboxylase: LOAG_17388.
  4-Aminobutanoate <=> Succinate semialdehyde. 4-Aminobutanoate + 2-Oxoglutarate <=> Succinate semialdehyde + L-Glutamate (R01648, EC 2.6.1.19). Catalysed by 4-aminobutyrate aminotransferase / (S)-3-amino-2-methylpropionate transaminase: LOAG_18802.
  L-Glutamate <=> L-Glutamyl-tRNA(Glu). tRNA(Glu) + L-Glutamate + ATP <=> L-Glutamyl-tRNA(Glu) + Diphosphate + AMP (R05578, EC 6.1.1.17). Catalysed by glutamyl-tRNA synthetase: LOAG_03305; bifunctional glutamyl/prolyl-tRNA synthetase: LOAG_18056.
  Isocitrate <=> 2-Oxoglutarate. Isocitrate + NAD+ <=> 2-Oxoglutarate + CO2 + NADH + H+ (R00709, EC 1.1.1.41). Catalysed by isocitrate dehydrogenase (NAD+): LOAG_02269, LOAG_06771, LOAG_17315.
  3-Phospho-D-glycerate <=> 3-Phosphonooxypyruvate. 3-Phospho-D-glycerate + NAD+ <=> 3-Phosphonooxypyruvate + NADH + H+ (R01513, EC 1.1.1.95). Catalysed by D-3-phosphoglycerate dehydrogenase / 2-oxoglutarate reductase: LOAG_05547.
  D-Ribose 5-phosphate <=> 5-Phospho-alpha-D-ribose 1-diphosphate. ATP + D-Ribose 5-phosphate <=> AMP + 5-Phospho-alpha-D-ribose 1-diphosphate (R01049, EC 2.7.6.1). Catalysed by ribose-phosphate pyrophosphokinase: LOAG_06797.
  L-Serine <=> 5,10-Methylenetetrahydromethanopterin. L-Serine + 5,6,7,8-Tetrahydromethanopterin <=> 5,10-Methylenetetrahydromethanopterin + Glycine + H2O (R09099, EC 2.1.2.1). Catalysed by glycine hydroxymethyltransferase: LOAG_01448.
  2-Phospho-D-glycerate <=> 3-Phospho-D-glycerate (R01518, EC 5.4.2.12). Catalysed by 2,3-bisphosphoglycerate-independent phosphoglycerate mutase: LOAG_08132.
  alpha-D-Glucose 6-phosphate <=> beta-D-Fructose 6-phosphate (R02740, EC 5.3.1.9). Catalysed by glucose-6-phosphate isomerase: LOAG_17859.
  3-Fumarylpyruvate <=> Fumarate + Pyruvate. 3-Fumarylpyruvate + H2O <=> Fumarate + Pyruvate (R01085, EC 3.7.1.5). Catalysed by acylpyruvate hydrolase: LOAG_09728.
  S-(Hydroxymethyl)glutathione <=> S-Formylglutathione. S-(Hydroxymethyl)glutathione + NAD+ <=> S-Formylglutathione + NADH + H+ (R06983, EC 1.1.1.284). Catalysed by S-(hydroxymethyl)glutathione dehydrogenase / alcohol dehydrogenase: LOAG_16368.
  5-Methyltetrahydrofolate <=> 5,10-Methylenetetrahydrofolate. 5-Methyltetrahydrofolate + NADP+ <=> 5,10-Methylenetetrahydrofolate + NADPH + H+ (R01224, EC 1.5.1.53). Catalysed by methylenetetrahydrofolate reductase (NADPH): LOAG_08597.
  Ammonia <=> L-Glutamine. ATP + L-Glutamate + Ammonia <=> ADP + Orthophosphate + L-Glutamine (R00253, EC 6.3.1.2). Catalysed by glutamine synthetase: LOAG_10866.
  3'-Phosphoadenylyl sulfate <=> Adenylyl sulfate. 3'-Phosphoadenylyl sulfate + H2O <=> Adenylyl sulfate + Orthophosphate (R00508, EC 3.1.3.7). Catalysed by 3'(2'), 5'-bisphosphate nucleotidase: LOAG_05255; Golgi-resident PAP phosphatase: LOAG_08887.
  Sulfite <=> Sulfate. Sulfite + Oxygen + H2O <=> Sulfate + Hydrogen peroxide (R00533, EC 1.8.3.1). Catalysed by sulfite oxidase: LOAG_05754.
  S-Sulfanylglutathione <=> Sulfite. S-Sulfanylglutathione + Oxygen + H2O <=> Glutathione + Sulfite (R08678, EC 1.13.11.18). Catalysed by sulfur dioxygenase: LOAG_00527.
  Thiosulfate <=> Sulfite. Thiosulfate + Cyanide ion <=> Sulfite + Thiocyanate (R01931, EC 2.8.1.1). Catalysed by thiosulfate/3-mercaptopyruvate sulfurtransferase: LOAG_16344, LOAG_17110.
  D-Glucose 1-phosphate <=> UDP-glucose. UTP + D-Glucose 1-phosphate <=> Diphosphate + UDP-glucose (R00289, EC 2.7.7.9). Catalysed by UTP--glucose-1-phosphate uridylyltransferase: LOAG_06817, LOAG_08596.
  UDP-glucose <=> UDP-glucuronate. UDP-glucose + H2O + 2 NAD+ <=> UDP-glucuronate + 2 NADH + 2 H+ (R00286, EC 1.1.1.22). Catalysed by UDPglucose 6-dehydrogenase: LOAG_05356.
  O-Phospho-L-serine <=> L-Serine. O-Phospho-L-serine + H2O <=> L-Serine + Orthophosphate (R00582, EC 3.1.3.3). Catalysed by phosphoserine phosphatase: LOAG_00707.
  Ethanol <=> Acetaldehyde. Ethanol + NADP+ <=> Acetaldehyde + NADPH + H+ (R00746, EC 1.1.1.2). Catalysed by alcohol dehydrogenase (NADP+): LOAG_07631, LOAG_07633.
  Ethanol <=> Acetaldehyde. Ethanol + NAD+ <=> Acetaldehyde + NADH + H+ (R00754, EC 1.1.1.1). Catalysed by S-(hydroxymethyl)glutathione dehydrogenase / alcohol dehydrogenase: LOAG_16368.
  D-Fructose <=> D-Fructose 1-phosphate. ATP + D-Fructose <=> ADP + D-Fructose 1-phosphate (R00866, EC 2.7.1.3). Catalysed by ketohexokinase: LOAG_12304.
  D-Fructose 1-phosphate <=> Glycerone phosphate. D-Fructose 1-phosphate <=> Glycerone phosphate + D-Glyceraldehyde (R02568, EC 4.1.2.13). Catalysed by fructose-bisphosphate aldolase, class I: LOAG_04016, LOAG_16465.
  alpha-D-Glucose <=> beta-D-Glucose (R01602, EC 5.1.3.3). Catalysed by aldose 1-epimerase: LOAG_12962.
  beta-D-Glucose <=> beta-D-Glucose 6-phosphate. ATP + beta-D-Glucose <=> ADP + beta-D-Glucose 6-phosphate (R01600, EC 2.7.1.1). Catalysed by hexokinase: LOAG_00481, LOAG_01379, LOAG_05652.
  beta-D-Glucose <=> beta-D-Glucose 6-phosphate. beta-D-Glucose + ADP <=> beta-D-Glucose 6-phosphate + AMP (R09086, EC 2.7.1.147). Catalysed by ADP-dependent glucokinase: LOAG_16748.
  alpha-D-Glucose <=> alpha-D-Glucose 6-phosphate. ATP + alpha-D-Glucose <=> ADP + alpha-D-Glucose 6-phosphate (R01786, EC 2.7.1.1). Catalysed by hexokinase: LOAG_00481, LOAG_01379, LOAG_05652.
  alpha-D-Glucose <=> alpha-D-Glucose 6-phosphate. alpha-D-Glucose + ADP <=> alpha-D-Glucose 6-phosphate + AMP (R09085, EC 2.7.1.147). Catalysed by ADP-dependent glucokinase: LOAG_16748.
  D-Glucose 1-phosphate <=> alpha-D-Glucose 6-phosphate (R00959, EC 5.4.2.2). Catalysed by phosphoglucomutase: LOAG_02183; phosphoglucomutase / phosphopentomutase: LOAG_03474.
  Pyridoxamine <=> Pyridoxal. Pyridoxamine + H2O + Oxygen <=> Pyridoxal + Ammonia + Hydrogen peroxide (R01710, EC 1.4.3.5). Catalysed by pyridoxamine 5'-phosphate oxidase: LOAG_13914, LOAG_19022.
  Pyridoxine <=> Pyridoxal. Pyridoxine + Oxygen <=> Pyridoxal + Hydrogen peroxide (R01711, EC 1.4.3.5). Catalysed by pyridoxamine 5'-phosphate oxidase: LOAG_13914, LOAG_19022.
  (S)-Lactate <=> Pyruvate. (S)-Lactate + NAD+ <=> Pyruvate + NADH + H+ (R00703, EC 1.1.1.27). Catalysed by L-lactate dehydrogenase: LOAG_12271.
  6-Hydroxyhexanoic acid <=> Adipate semialdehyde. 6-Hydroxyhexanoic acid + NADP+ <=> Adipate semialdehyde + NADPH + H+ (R05231, EC 1.1.1.2). Catalysed by alcohol dehydrogenase (NADP+): LOAG_07631, LOAG_07633.
  3-Hydroxy-5-methylhex-4-enoyl-CoA <=> 5-Methyl-3-oxo-4-hexenoyl-CoA. 3-Hydroxy-5-methylhex-4-enoyl-CoA + NAD+ <=> 5-Methyl-3-oxo-4-hexenoyl-CoA + NADH + H+ (R08094, EC 1.1.1.35). Catalysed by 3-hydroxyacyl-CoA dehydrogenase: LOAG_06485.
  Chloroacetaldehyde <=> Chloroacetic acid. Chloroacetaldehyde + NAD+ + H2O <=> Chloroacetic acid + NADH + H+ (R05286, EC 1.2.1.3). Catalysed by aldehyde dehydrogenase (NAD+): LOAG_07638.
  trans-3-Chloro-2-propene-1-ol <=> trans-3-Chloroallyl aldehyde. trans-3-Chloro-2-propene-1-ol + NAD+ <=> trans-3-Chloroallyl aldehyde + NADH + H+ (R05233, EC 1.1.1.1). Catalysed by S-(hydroxymethyl)glutathione dehydrogenase / alcohol dehydrogenase: LOAG_16368.
  trans-3-Chloroallyl aldehyde <=> trans-3-Chloroacrylic acid. trans-3-Chloroallyl aldehyde + H2O <=> trans-3-Chloroacrylic acid + 2 H+ (R05237, EC 1.2.1.3). Catalysed by aldehyde dehydrogenase (NAD+): LOAG_07638.
  cis-3-Chloro-2-propene-1-ol <=> cis-3-Chloroallyl aldehyde. cis-3-Chloro-2-propene-1-ol + NAD+ <=> cis-3-Chloroallyl aldehyde + NADH + H+ (R05234, EC 1.1.1.1). Catalysed by S-(hydroxymethyl)glutathione dehydrogenase / alcohol dehydrogenase: LOAG_16368.
  cis-3-Chloroallyl aldehyde <=> cis-3-Chloroacrylic acid. cis-3-Chloroallyl aldehyde + H2O <=> cis-3-Chloroacrylic acid + 2 H+ (R05238, EC 1.2.1.3). Catalysed by aldehyde dehydrogenase (NAD+): LOAG_07638.
  1-Hydroxymethylnaphthalene <=> 1-Naphthaldehyde. 1-Hydroxymethylnaphthalene + NAD+ <=> 1-Naphthaldehyde + NADH + H+ (R06917, EC 1.1.1.1). Catalysed by S-(hydroxymethyl)glutathione dehydrogenase / alcohol dehydrogenase: LOAG_16368.
  (2-Naphthyl)methanol <=> 2-Naphthaldehyde. (2-Naphthyl)methanol + NAD+ <=> 2-Naphthaldehyde + NADH + H+ (R06927, EC 1.1.1.1). Catalysed by S-(hydroxymethyl)glutathione dehydrogenase / alcohol dehydrogenase: LOAG_16368.

Name of this pathway: Microbial metabolism in diverse environments - Loa loa (eye worm)
KEGG pathway loa01120
Class: Pathway map

Modules complete in this genome:
  Pentose phosphate pathway (Pentose phosphate cycle) (M00004)
  Pentose phosphate pathway, oxidative phase, glucose-6P => ribulose-5P (M00006)
  Pentose phosphate pathway, non-oxidative phase, fructose-6P => ribose-5P (M00007)
